85962.8 (emmamglass/PATHGENN): Riboflavin metabolism
Organism: Helicobacter pylori 26695
8 reactions and 6 genes.
The model file names no subsystems; reactions are grouped by the subsystem or pathway that their identifiers have in BiGG, VMH, KEGG or MetaCyc, so a group may be only a fragment of its pathway.
Gene identifiers with a prefix, such as hpy:HP0802, appear to be sequence matches in KEGG and can belong to other species.

- 3 H2O + GTP -> 2,5-Diamino-6-(5'-phosphoribosylamino)-4-pyrimidineone + PPi + Formate + 3 H+ in the cytosol. GTP 7,8-8,9-dihydrolase (diphosphate-forming) (EC 3.5.4.25), encoded by hpy:HP0802 or hpy:HP0804.
- H2O + H+ + 2,5-Diamino-6-(5'-phosphoribosylamino)-4-pyrimidineone -> 5-Amino-6--5-phosphoribosylaminouracil + NH3 in the cytosol. 2,5-Diamino-6-hydroxy-4-(5-phosphoribosylamino)-pyrimidine 2-aminohydrolase (EC 3.5.4.26), encoded by hpy:HP1505.
- 5-Amino-6--5-phosphoribitylaminouracil + NADP <-> NADPH + H+ + 5-Amino-6--5-phosphoribosylaminouracil in the cytosol. 5-Amino-6-(5-Phosphoribitylamino)Uracil:Nadp+ 1'-Oxidoreductase (EC 1.1.1.193), encoded by hpy:HP1505.
- D-Ribulose5-phosphate -> Formate + H+ + 3-4-dihydroxy-2-butanone4-phosphate in the cytosol. 3,4-Dihydroxy-2-butanone 4-phosphate synthase (EC 4.1.99.12), encoded by hpy:HP0804.
- 3-4-dihydroxy-2-butanone4-phosphate + 4--1-D-Ribitylamino-5-aminouracil -> 2 H2O + Phosphate + H+ + 6-7-Dimethyl-8--1-D-ribityllumazine in the cytosol. 5-amino-6-(D-ribitylamino)uracil butanedionetransferase (EC 2.5.1.78), encoded by hpy:HP0002.
- 2 6-7-Dimethyl-8--1-D-ribityllumazine + H+ -> Riboflavin + 4--1-D-Ribitylamino-5-aminouracil in the cytosol. 6,7-Dimethyl-8-(1-D-ribityl)lumazine:6,7-dimethyl-8-(1-D-ribityl) (EC 2.5.1.9), encoded by hpy:HP1574.
- ATP + Riboflavin <-> FMN + ADP in the cytosol. ATP:riboflavin 5'-phosphotransferase (EC 2.7.1.26), encoded by hpy:HP1087.
- ATP + FMN -> PPi + FAD in the cytosol. ATP:FMN adenylyltransferase (EC 2.7.7.2), encoded by hpy:HP1087.

Genes: hpy:HP1574, hpy:HP0002, hpy:HP1087, hpy:HP0802, hpy:HP0804, hpy:HP1505